Btheta (Unsaif/metabolic_modelling_advancements): Xylan Metabolism
Organism: Bacteroides thetaiotaomicron
4 reactions and 3 genes.
The model file names no subsystems; reactions are grouped by the subsystem or pathway that their identifiers have in BiGG, VMH, KEGG or MetaCyc, so a group may be only a fragment of its pathway.

- H2O + Xylan (4 backbone units, 1 glcur side chain) ⇌ D-Glucuronate + Xylotetraose in the cytosol. Alpha-glucuronidase, de-branching xylan, encoded by NP_811535.1.
- 3 H2O + Xylotetraose ⇌ 4 D-Xylose in the cytosol. Exo-xylosidase, encoded by NP_812212.1 or NP_813625.1.
- 2 H2O + Xylotriose ⇌ 3 D-Xylose in the cytosol. Exo-xylosidase, encoded by NP_812212.1 or NP_813625.1.
- H2O + Xylobiose ⇌ 2 D-Xylose in the cytosol. Exo-xylosidase, encoded by NP_812212.1 or NP_813625.1.